One subsystem of KBase model GCF_000013365.1, a genome-scale metabolic model of Rhodopseudomonas palustris HaA2: 3 reactions and 3 genes.
The model file names no subsystems; reactions are grouped by the subsystem or pathway that their identifiers have in BiGG, VMH, KEGG or MetaCyc, so a group may be only a fragment of its pathway.

- ATP + L-Alanine + UDP-MurNAc → ADP + Phosphate + H+ + UDP-N-acetylmuramoyl-L-alanine in the cytosol. UDP-N-acetylmuramate:L-alanine ligase (ADP-forming) (EC 6.3.2.8), encoded by RPB_RS10040.
- ATP + D-Glutamate + UDP-N-acetylmuramoyl-L-alanine → ADP + Phosphate + H+ + UDP-N-acetylmuramoyl-L-alanyl-D-glutamate in the cytosol. UDP-N-acetylmuramoyl-L-alanine:D-glutamate ligase(ADP-forming) (EC 6.3.2.9), encoded by RPB_RS10020.
- L-Glutamate ⇌ D-Glutamate in the cytosol. glutamate racemase (EC 5.1.1.3), encoded by RPB_RS18635.

Genes: RPB_RS10040, RPB_RS10020, RPB_RS18635

Subsystem: D-Glutamine and D-glutamate metabolism